Transport, ER membrane to cell envelope in Yarrowia lipolytica CLIB122
Subsystem of blankName (bioengtaltech/eciYali5-GEM), a genome-scale metabolic model of Yarrowia lipolytica CLIB122. It holds 22 reactions.

- 1-phosphatidyl-1D-myo-inositol [endoplasmic reticulum membrane] → 1-phosphatidyl-1D-myo-inositol [cell envelope]. 1-phosphatidyl-1D-myo-inositol transport, ER membrane-cell envelope, no gene assigned.
- 1-phosphatidyl-1D-myo-inositol [cell envelope] → 1-phosphatidyl-1D-myo-inositol [endoplasmic reticulum membrane]. 1-phosphatidyl-1D-myo-inositol transport, ER membrane-cell envelope (reversible), no gene assigned.
- phosphatidylcholine [endoplasmic reticulum membrane] → phosphatidylcholine [cell envelope]. phosphatidylcholine transport, ER membrane-cell envelope, no gene assigned.
- phosphatidylcholine [cell envelope] → phosphatidylcholine [endoplasmic reticulum membrane]. phosphatidylcholine transport, ER membrane-cell envelope (reversible), no gene assigned.
- phosphatidylethanolamine [endoplasmic reticulum membrane] → phosphatidylethanolamine [cell envelope]. phosphatidylethanolamine transport, ER membrane-cell envelope, no gene assigned.
- phosphatidylethanolamine [cell envelope] → phosphatidylethanolamine [endoplasmic reticulum membrane]. phosphatidylethanolamine transport, ER membrane-cell envelope (reversible), no gene assigned.
- phosphatidyl-L-serine [endoplasmic reticulum membrane] → phosphatidyl-L-serine [cell envelope]. phosphatidyl-L-serine transport, ER membrane-cell envelope, no gene assigned.
- phosphatidyl-L-serine [cell envelope] → phosphatidyl-L-serine [endoplasmic reticulum membrane]. phosphatidyl-L-serine transport, ER membrane-cell envelope (reversible), no gene assigned.
- lignoceric acid [cell envelope] → lignoceric acid [endoplasmic reticulum membrane]. lignoceric acid transport, cell envelope-ER membrane, no gene assigned.
- lignoceric acid [endoplasmic reticulum membrane] → lignoceric acid [cell envelope]. lignoceric acid transport, cell envelope-ER membrane (reversible), no gene assigned.
- cerotic acid [cell envelope] → cerotic acid [endoplasmic reticulum membrane]. cerotic acid transport, cell envelope-ER membrane, no gene assigned.
- cerotic acid [endoplasmic reticulum membrane] → cerotic acid [cell envelope]. cerotic acid transport, cell envelope-ER membrane (reversible), no gene assigned.
- phosphatidate [cell envelope] → phosphatidate [endoplasmic reticulum membrane]. phosphatidate transport, cell envelope-ER membrane, no gene assigned.
- phosphatidate [endoplasmic reticulum membrane] → phosphatidate [cell envelope]. phosphatidate transport, cell envelope-ER membrane (reversible), no gene assigned.
- 1-phosphatidyl-1D-myo-inositol 4-phosphate [cell envelope] → 1-phosphatidyl-1D-myo-inositol 4-phosphate [endoplasmic reticulum membrane]. 1-phosphatidyl-1D-myo-inositol 4-phosphate transport, cell envelope-ER membrane, no gene assigned.
- 1-phosphatidyl-1D-myo-inositol 4-phosphate [endoplasmic reticulum membrane] → 1-phosphatidyl-1D-myo-inositol 4-phosphate [cell envelope]. 1-phosphatidyl-1D-myo-inositol 4-phosphate transport, cell envelope-ER membrane (reversible), no gene assigned.
- 1-phosphatidyl-1D-myo-inositol 4,5-bisphosphate [cell envelope] → 1-phosphatidyl-1D-myo-inositol 4,5-bisphosphate [endoplasmic reticulum membrane]. 1-phosphatidyl-1D-myo-inositol 4,5-bisphosphate transport, cell envelope-ER membrane, no gene assigned.
- 1-phosphatidyl-1D-myo-inositol 4,5-bisphosphate [endoplasmic reticulum membrane] → 1-phosphatidyl-1D-myo-inositol 4,5-bisphosphate [cell envelope]. 1-phosphatidyl-1D-myo-inositol 4,5-bisphosphate transport, cell envelope-ER membrane (reversible), no gene assigned.
- zymosteryl palmitoleate [endoplasmic reticulum membrane] → zymosteryl palmitoleate [cell envelope]. zymosteryl palmitoleate transport, ER membrane-cell envelope, no gene assigned.
- zymosteryl palmitoleate [cell envelope] → zymosteryl palmitoleate [endoplasmic reticulum membrane]. zymosteryl palmitoleate transport, ER membrane-cell envelope (reversible), no gene assigned.
- zymosteryl oleate [endoplasmic reticulum membrane] → zymosteryl oleate [cell envelope]. zymosteryl oleate transport, ER membrane-cell envelope, no gene assigned.
- zymosteryl oleate [cell envelope] → zymosteryl oleate [endoplasmic reticulum membrane]. zymosteryl oleate transport, ER membrane-cell envelope (reversible), no gene assigned.